One subsystem of KBase model GCF_000236705.1, a genome-scale metabolic model of Owenweeksia hongkongensis DSM 17368: 9 reactions and 5 genes.
The model file names no subsystems; reactions are grouped by the subsystem or pathway that their identifiers have in BiGG, VMH, KEGG or MetaCyc, so a group may be only a fragment of its pathway.

- D-Ribulose5-phosphate => Formate + H+ + 3-4-dihydroxy-2-butanone4-phosphate in the cytosol. D-ribulose 5-phosphate formate-lyase (L-3,4-dihydroxybutan-2-one 4-phosphate-forming) (EC 4.1.99.12), encoded by OWEHO_RS03545.
- 4--1-D-Ribitylamino-5-aminouracil + 3-4-dihydroxy-2-butanone4-phosphate <=> 2 H2O + Phosphate + H+ + 6-7-Dimethyl-8--1-D-ribityllumazine in the cytosol. 5-amino-6-(D-ribitylamino)uracil butanedionetransferase (EC 2.5.1.78), encoded by OWEHO_RS05235.
- H+ + 2 6-7-Dimethyl-8--1-D-ribityllumazine => Riboflavin + 4--1-D-Ribitylamino-5-aminouracil in the cytosol. 6,7-Dimethyl-8-(1-D-ribityl)lumazine:6,7-dimethyl-8-(1-D-ribityl)lumazine 2,3-butanediyltransferase (EC 2.5.1.9), encoded by OWEHO_RS10850.
- ATP + Riboflavin <=> ADP + FMN + H+ in the cytosol. ATP:riboflavin 5'-phosphotransferase (EC 2.7.1.26), encoded by OWEHO_RS14125.
- ATP + FMN => PPi + FAD in the cytosol. ATP:FMN adenylyltransferase (EC 2.7.7.2), encoded by OWEHO_RS14125.
- 3 H2O + GTP => PPi + Formate + 3 H+ + 2,5-Diamino-6-(5'-phosphoribosylamino)-4-pyrimidineone in the cytosol. GTP 7,8-8,9-dihydrolase (diphosphate-forming) (EC 3.5.4.25), encoded by OWEHO_RS03545.
- H2O + H+ + 2,5-Diamino-6-(5'-phosphoribosylamino)-4-pyrimidineone => NH3 + 5-Amino-6--5-phosphoribosylaminouracil in the cytosol. 2,5-Diamino-6-hydroxy-4-(5-phosphoribosylamino)-pyrimidine 2-aminohydrolase (EC 3.5.4.26), encoded by OWEHO_RS04615.
- NADP + 5-Amino-6--5-phosphoribitylaminouracil <=> NADPH + H+ + 5-Amino-6--5-phosphoribosylaminouracil in the cytosol. 5-amino-6-(5-phosphoribitylamino)uracil:NADP+ 1'-oxidoreductase (EC 1.1.1.193), encoded by OWEHO_RS04615.
- H2O + 5-Amino-6--5-phosphoribitylaminouracil => Phosphate + 4--1-D-Ribitylamino-5-aminouracil in the cytosol. pyrimidine phosphatase (EC 3.1.3.-, 3.1.3.104), no gene assigned.

Genes: OWEHO_RS03545, OWEHO_RS14125, OWEHO_RS05235, OWEHO_RS10850, OWEHO_RS04615

Subsystem: Riboflavin metabolism